Streptomycin biosynthesis in Gardnerella vaginalis
Subsystem of 2702.154 (emmamglass/bacterialvaginosis_interactions), a genome-scale metabolic model of Gardnerella vaginalis. It holds 6 reactions and 11 genes.
The model file names no subsystems; reactions are grouped by the subsystem or pathway that their identifiers have in BiGG, VMH, KEGG or MetaCyc, so a group may be only a fragment of its pathway.
Gene identifiers with a prefix, such as cth:Cthe_0390, appear to be sequence matches in KEGG and can belong to other species.

reaction | equation | compartment | EC | gene rule | PMID
rxn34232_c: Hexokinase | ATP + D-Glucose ⇌ D-glucose-6-phosphate + ADP + H+ | cytosol | 2.7.1.1, 2.7.1.2 | cth:Cthe_0390 or pmo:Pmob_0855 or gvg:HMPREF0421_20174 or ocn:CUC15_11235 or tto:Thethe_01622 or gvg:HMPREF0421_20897 | -
rxn38174_c: 1D-myo-inositol-3-phosphate lyase (isomerizing) | 6-O-phosphonato-alpha-D-glucopyranose → Inositol 3-phosphate | cytosol | 5.5.1.4 | gvh:HMPREF9231_1287 | -
rxn28001_c: Myo-Inositol-1(Or 4)-Monophosphatase | Inositol 3-phosphate + H2O → Phosphate + L-Inositol | cytosol | 3.1.3.25 | gvg:HMPREF0421_20796 | -
rxn33715_c: Dttp:Alpha-D-Glucose-1-Phosphate Thymidylyltransferase | TTP + Glucose-1-phosphate ⇌ PPi + dTDPglucose | cytosol | 2.7.7.24 | gvg:HMPREF0421_20399 | -
rxn33182_c: Dtdp-Glucose 4,6-Dehydratase | dTDPglucose → dTDP-4-oxo-6-deoxy-D-glucose + H2O | cytosol | 4.2.1.46 | gvh:HMPREF9231_1155 | -
rxn02000_c: dTDP-4-dehydro-6-deoxy-D-glucose 3,5-epimerase | dTDP-4-oxo-6-deoxy-D-glucose ⇌ dTDP-4-oxo-L-rhamnose | cytosol | 5.1.3.13 | mhos:CXR34_13810 | -